# 2-Oxocarboxylic acid metabolism - Candidatus Velamenicoccus archaeovorus
KEGG pathway vai01210
Organism: Candidatus Velamenicoccus archaeovorus (Prokaryotes > Bacteria > Omnitrophota > Velamenicoccus)
Projected from a reference pathway through KEGG orthologs, so not all of it need apply to this organism.
Only part of this genome's gene assignments is listed here.
Class: Pathway map

2-Oxocarboxylic acids, also called 2-oxo acids and alpha-keto acids, are the most elementary set of metabolites that includes pyruvate (2-oxopropanoate), 2-oxobutanoate, oxaloacetate (2-oxosuccinate) and 2-oxoglutarate. This diagram illustrates the architecture of chain extension and modification reaction modules for 2-oxocarboxylic acids. The chain extension module RM001 is a tricarboxylic pathway where acetyl-CoA derived carbon is used to extend the chain length by one. The chain modification modules RM002 (including RM032) and RM033, together with a reductive amination step (RC00006 or RC00036), generate basic and branched-chain amino acids, respectively. The modification module RM030 is used in the biosynthesis of glucosinolates, a class of plant secondary metabolites, for conversion to oxime followed by addition of thio-glucose moiety. Furthermore, the chain extension from 2-oxoadipate to 2-oxosuberate is followed by coenzyme B biosynthesis in methonogenic archaea.

Valine/isoleucine biosynthesis, pyruvate => valine / 2-oxobutanoate => isoleucine (module M00019, complete in this genome)
Step 1: Pyruvate => (S)-2-Acetolactate. (S)-2-Acetolactate + CO2 <=> 2 Pyruvate (R00226, EC 2.2.1.6). Catalysed by acetolactate synthase I/II/III large subunit: BU251_00920; acetolactate synthase I/III small subunit: BU251_00925.
Step 2: (S)-2-Acetolactate <=> 3-Hydroxy-3-methyl-2-oxobutanoic acid (R05071, EC 1.1.1.86). Catalysed by ketol-acid reductoisomerase: BU251_00930.
Step 3: 3-Hydroxy-3-methyl-2-oxobutanoic acid => (R)-2,3-Dihydroxy-3-methylbutanoate. (R)-2,3-Dihydroxy-3-methylbutanoate + NADP+ <=> 3-Hydroxy-3-methyl-2-oxobutanoic acid + NADPH + H+ (R04440, EC 1.1.1.86). Catalysed by ketol-acid reductoisomerase: BU251_00930.
Alternative to steps 2-3: (S)-2-Acetolactate => (R)-2,3-Dihydroxy-3-methylbutanoate. (R)-2,3-Dihydroxy-3-methylbutanoate + NADP+ <=> (S)-2-Acetolactate + NADPH + H+ (R04439, EC 1.1.1.86). Catalysed by ketol-acid reductoisomerase: BU251_00930.
Step 4: (R)-2,3-Dihydroxy-3-methylbutanoate => 3-Methyl-2-oxobutanoic acid. (R)-2,3-Dihydroxy-3-methylbutanoate <=> 3-Methyl-2-oxobutanoic acid + H2O (R04441, EC 4.2.1.9). Catalysed by dihydroxy-acid dehydratase: BU251_00915.
Step 5: 3-Methyl-2-oxobutanoic acid <=> L-Valine. L-Valine + 2-Oxoglutarate <=> 3-Methyl-2-oxobutanoic acid + L-Glutamate (R01214, EC 2.6.1.42). Catalysed by branched-chain amino acid aminotransferase: BU251_06200, BU251_08115.
Step 6: New starting compound: 2-Oxobutanoate => (S)-2-Aceto-2-hydroxybutanoate. Pyruvate + 2-Oxobutanoate <=> (S)-2-Aceto-2-hydroxybutanoate + CO2 (R08648, EC 2.2.1.6). Catalysed by acetolactate synthase I/II/III large subunit: BU251_00920; acetolactate synthase I/III small subunit: BU251_00925.
Step 7: (S)-2-Aceto-2-hydroxybutanoate <=> (R)-3-Hydroxy-3-methyl-2-oxopentanoate (R05069, EC 1.1.1.86). Catalysed by ketol-acid reductoisomerase: BU251_00930.
Step 8: (R)-3-Hydroxy-3-methyl-2-oxopentanoate => (R)-2,3-Dihydroxy-3-methylpentanoate. (R)-2,3-Dihydroxy-3-methylpentanoate + NADP+ <=> (R)-3-Hydroxy-3-methyl-2-oxopentanoate + NADPH + H+ (R05068, EC 1.1.1.86). Catalysed by ketol-acid reductoisomerase: BU251_00930.
Step 9: (R)-2,3-Dihydroxy-3-methylpentanoate => (S)-3-Methyl-2-oxopentanoic acid. (R)-2,3-Dihydroxy-3-methylpentanoate <=> (S)-3-Methyl-2-oxopentanoic acid + H2O (R05070, EC 4.2.1.9). Catalysed by dihydroxy-acid dehydratase: BU251_00915.
Step 10: (S)-3-Methyl-2-oxopentanoic acid <=> L-Isoleucine. L-Isoleucine + 2-Oxoglutarate <=> (S)-3-Methyl-2-oxopentanoic acid + L-Glutamate (R02199, EC 2.6.1.42). Catalysed by branched-chain amino acid aminotransferase: BU251_06200, BU251_08115.

Ornithine biosynthesis, glutamate => ornithine (module M00028, complete in this genome)
Step 1: L-Glutamate => N-Acetyl-L-glutamate. Acetyl-CoA + L-Glutamate <=> CoA + N-Acetyl-L-glutamate (R00259, EC 2.3.1.1). Catalysed by amino-acid N-acetyltransferase: BU251_04030; glutamate N-acetyltransferase / amino-acid N-acetyltransferase: BU251_05340.
Step 2: N-Acetyl-L-glutamate => N-Acetyl-L-glutamate 5-phosphate. ATP + N-Acetyl-L-glutamate <=> ADP + N-Acetyl-L-glutamate 5-phosphate (R02649, EC 2.7.2.8). Catalysed by acetylglutamate kinase: BU251_05335.
Step 3: N-Acetyl-L-glutamate 5-phosphate => N-Acetyl-L-glutamate 5-semialdehyde. N-Acetyl-L-glutamate 5-semialdehyde + Orthophosphate + NADP+ <=> N-Acetyl-L-glutamate 5-phosphate + NADPH + H+ (R03443, EC 1.2.1.38). Catalysed by N-acetyl-gamma-glutamyl-phosphate reductase: BU251_05345.
Step 4: N-Acetyl-L-glutamate 5-semialdehyde => N-Acetylornithine. N-Acetylornithine + 2-Oxoglutarate <=> N-Acetyl-L-glutamate 5-semialdehyde + L-Glutamate (R02283, EC 2.6.1.11). Catalysed by acetylornithine/N-succinyldiaminopimelate aminotransferase: BU251_05330.
Step 5: N-Acetylornithine => L-Ornithine. N-Acetylornithine + L-Glutamate <=> L-Ornithine + N-Acetyl-L-glutamate (R02282, EC 2.3.1.35). Catalysed by glutamate N-acetyltransferase / amino-acid N-acetyltransferase: BU251_05340.

Leucine biosynthesis, 2-oxoisovalerate => 2-oxoisocaproate (module M00432, complete in this genome)
Step 1: 3-Methyl-2-oxobutanoic acid + Acetyl-CoA => alpha-Isopropylmalate. alpha-Isopropylmalate + CoA <=> Acetyl-CoA + 3-Methyl-2-oxobutanoic acid + H2O (R01213, EC 2.3.3.13). Catalysed by 2-isopropylmalate synthase: BU251_00935, BU251_04780.
Step 2: alpha-Isopropylmalate => (2R,3S)-3-Isopropylmalate. alpha-Isopropylmalate <=> 2-Isopropylmaleate + H2O (R03968, EC 4.2.1.33). Catalysed by 3-isopropylmalate/(R)-2-methylmalate dehydratase large subunit: BU251_03240, BU251_05390; 3-isopropylmalate/(R)-2-methylmalate dehydratase small subunit: BU251_03250, leuD (BU251_05385). Then: (2R,3S)-3-Isopropylmalate <=> 2-Isopropylmaleate + H2O (R04001, EC 4.2.1.33). Catalysed by 3-isopropylmalate/(R)-2-methylmalate dehydratase large subunit: BU251_03240, BU251_05390; 3-isopropylmalate/(R)-2-methylmalate dehydratase small subunit: BU251_03250, leuD.
Step 3: (2R,3S)-3-Isopropylmalate => 4-Methyl-2-oxopentanoate. (2R,3S)-3-Isopropylmalate + NAD+ <=> (2S)-2-Isopropyl-3-oxosuccinate + NADH + H+ (R04426, EC 1.1.1.85). Catalysed by 3-isopropylmalate dehydrogenase: BU251_05380. Then: 4-Methyl-2-oxopentanoate + CO2 <=> (2S)-2-Isopropyl-3-oxosuccinate (R01652). Non-enzymatic.

Isoleucine biosynthesis, pyruvate => 2-oxobutanoate (module M00535, partly present)
Step 1: Pyruvate => (R)-2-Methylmalate. Reaction R07399.
Step 2: (R)-2-Methylmalate => 2-Methylmaleate. (R)-2-Methylmalate <=> 2-Methylmaleate + H2O (R03896, EC 4.2.1.35). Catalysed by 3-isopropylmalate/(R)-2-methylmalate dehydratase large subunit: BU251_03240, BU251_05390; 3-isopropylmalate/(R)-2-methylmalate dehydratase small subunit: BU251_03250, leuD.
Step 3: 2-Methylmaleate => D-erythro-3-Methylmalate. 2-Methylmaleate + H2O <=> D-erythro-3-Methylmalate (R03898, EC 4.2.1.35). Catalysed by 3-isopropylmalate/(R)-2-methylmalate dehydratase large subunit: BU251_03240, BU251_05390; 3-isopropylmalate/(R)-2-methylmalate dehydratase small subunit: BU251_03250, leuD.
Step 4: D-erythro-3-Methylmalate => 2-Oxobutanoate. 2-Oxobutanoate + CO2 + NADH + H+ <=> D-erythro-3-Methylmalate + NAD+ (R00994, EC 1.1.1.85). Catalysed by 3-isopropylmalate dehydrogenase: BU251_05380.

Citrate cycle, first carbon oxidation, oxaloacetate => 2-oxoglutarate (module M00010, partly present)
Step 1: Oxaloacetate + Acetyl-CoA => Citrate. Citrate + CoA <=> Acetyl-CoA + H2O + Oxaloacetate (R00351, EC 2.3.3.3). Catalysed by citrate (Re)-synthase: BU251_01105.
Step 2: Citrate => Isocitrate. Reaction R01325 then R01900 or R01324.
Step 3: Isocitrate => 2-Oxoglutarate. Isocitrate + NAD+ <=> 2-Oxoglutarate + CO2 + NADH + H+ (R00709, EC 1.1.1.41). Catalysed by isocitrate dehydrogenase (NAD+): BU251_03255.

Further reactions
L-Aspartate => 4-Phospho-L-aspartate. ATP + L-Aspartate <=> ADP + 4-Phospho-L-aspartate (R00480, EC 2.7.2.4). Catalysed by aspartate kinase: BU251_04785.
4-Phospho-L-aspartate => L-Aspartate 4-semialdehyde. L-Aspartate 4-semialdehyde + Orthophosphate + NADP+ <=> 4-Phospho-L-aspartate + NADPH + H+ (R02291, EC 1.2.1.11). Catalysed by aspartate-semialdehyde dehydrogenase: BU251_05370.
Links 2-Oxoglutarate + L-Phenylalanine and L-Glutamate + Phenylpyruvate. L-Phenylalanine + 2-Oxoglutarate <=> Phenylpyruvate + L-Glutamate (R00694, EC 2.6.1.1). Catalysed by aspartate aminotransferase: BU251_03235.
Links 2-Oxoglutarate + L-Tyrosine and L-Glutamate + 3-(4-Hydroxyphenyl)pyruvate. L-Tyrosine + 2-Oxoglutarate <=> 3-(4-Hydroxyphenyl)pyruvate + L-Glutamate (R00734, EC 2.6.1.1). Catalysed by aspartate aminotransferase: BU251_03235.
2-Oxoglutarate => Succinyl-CoA. 2 Reduced ferredoxin + Succinyl-CoA + CO2 + 2 H+ <=> 2 Oxidized ferredoxin + 2-Oxoglutarate + CoA (R01197, EC 1.2.7.11, 1.2.7.3). Catalysed by 2-oxoglutarate/2-oxoacid ferredoxin oxidoreductase subunit alpha: BU251_06595, BU251_09375; 2-oxoglutarate/2-oxoacid ferredoxin oxidoreductase subunit beta: BU251_06590, BU251_09370; 2-oxoglutarate ferredoxin oxidoreductase subunit delta: BU251_09380; 2-oxoglutarate ferredoxin oxidoreductase subunit gamma: BU251_09365.
2-Oxoglutarate => Succinyl-CoA. 2-Oxoglutarate + CoA + NAD+ <=> Succinyl-CoA + CO2 + NADH + H+ (R08549, EC 1.2.1.105). Catalysed by dihydrolipoyl dehydrogenase: BU251_03265.
2-Oxoadipate => Glutaryl-CoA. 2-Oxoadipate + CoA + NAD+ <=> Glutaryl-CoA + CO2 + NADH + H+ (R01933, EC 1.2.1.-). Catalysed by dihydrolipoyl dehydrogenase: BU251_03265.
Pyruvate => Acetyl-CoA. Pyruvate + CoA + NAD+ <=> Acetyl-CoA + CO2 + NADH + H+ (R00209, EC 1.2.1.104). Catalysed by dihydrolipoyl dehydrogenase: BU251_03265.
Pyruvate => Acetyl-CoA. 2 Reduced ferredoxin + Acetyl-CoA + CO2 + 2 H+ <=> 2 Oxidized ferredoxin + Pyruvate + CoA (R01196, EC 1.2.7.1, 1.2.7.11). Catalysed by pyruvate ferredoxin oxidoreductase alpha subunit: porA (BU251_00535); pyruvate ferredoxin oxidoreductase beta subunit: BU251_00540; pyruvate ferredoxin oxidoreductase delta subunit: BU251_00530; pyruvate ferredoxin oxidoreductase gamma subunit: BU251_00525; 2-oxoglutarate/2-oxoacid ferredoxin oxidoreductase subunit alpha: BU251_06595, BU251_09375; 2-oxoglutarate/2-oxoacid ferredoxin oxidoreductase subunit beta: BU251_06590, BU251_09370.
3-Methyl-2-oxobutanoic acid => 2-Methylpropanoyl-CoA. 3-Methyl-2-oxobutanoic acid + CoA + NAD+ <=> 2-Methylpropanoyl-CoA + CO2 + NADH + H+ (R01210, EC 1.2.1.25). Catalysed by dihydrolipoyl dehydrogenase: BU251_03265.
2-Oxobutanoate => Propanoyl-CoA. 2 Oxidized ferredoxin + 2-Oxobutanoate + CoA <=> 2 Reduced ferredoxin + Propanoyl-CoA + CO2 + 2 H+ (R01199, EC 1.2.7.1). Catalysed by pyruvate ferredoxin oxidoreductase alpha subunit: porA; pyruvate ferredoxin oxidoreductase beta subunit: BU251_00540; pyruvate ferredoxin oxidoreductase delta subunit: BU251_00530; pyruvate ferredoxin oxidoreductase gamma subunit: BU251_00525.
2-Oxobutanoate <=> (S)-2-Aminobutanoate. (S)-2-Aminobutanoate + 2-Oxoglutarate <=> 2-Oxobutanoate + L-Glutamate (R10991, EC 2.6.1.42). Catalysed by branched-chain amino acid aminotransferase: BU251_06200, BU251_08115.
(S)-3-Methyl-2-oxopentanoic acid => (S)-2-Methylbutanoyl-CoA. (S)-3-Methyl-2-oxopentanoic acid + CoA + NAD+ <=> (S)-2-Methylbutanoyl-CoA + CO2 + NADH + H+ (R03171, EC 1.2.1.25). Catalysed by dihydrolipoyl dehydrogenase: BU251_03265.
Oxaloacetate <=> L-Aspartate. L-Aspartate + 2-Oxoglutarate <=> Oxaloacetate + L-Glutamate (R00355, EC 2.6.1.1). Catalysed by aspartate aminotransferase: BU251_03235.
alpha-Isopropylmalate => (2R,3S)-3-Isopropylmalate. (2R,3S)-3-Isopropylmalate <=> alpha-Isopropylmalate (R10170, EC 4.2.1.33). Catalysed by 3-isopropylmalate/(R)-2-methylmalate dehydratase large subunit: BU251_03240, BU251_05390; 3-isopropylmalate/(R)-2-methylmalate dehydratase small subunit: BU251_03250, leuD.
(2R,3S)-3-Isopropylmalate => 4-Methyl-2-oxopentanoate. (2R,3S)-3-Isopropylmalate + NAD+ <=> 4-Methyl-2-oxopentanoate + CO2 + NADH + H+ (R10052, EC 1.1.1.85). Catalysed by 3-isopropylmalate dehydrogenase: BU251_05380.
4-Methyl-2-oxopentanoate <=> L-Leucine. L-Leucine + 2-Oxoglutarate <=> 4-Methyl-2-oxopentanoate + L-Glutamate (R01090, EC 2.6.1.42). Catalysed by branched-chain amino acid aminotransferase: BU251_06200, BU251_08115.
4-Methyl-2-oxopentanoate => 3-Methylbutanoyl-CoA. 4-Methyl-2-oxopentanoate + CoA + NAD+ <=> 3-Methylbutanoyl-CoA + CO2 + NADH + H+ (R01651, EC 1.2.1.25). Catalysed by dihydrolipoyl dehydrogenase: BU251_03265.
2-(2'-Methylthio)ethylmalic acid <=> 3-(2'-Methylthio)ethylmalic acid (R08620, EC 4.2.1.170). Catalysed by 3-isopropylmalate/(R)-2-methylmalate dehydratase large subunit: BU251_03240, BU251_05390.
Links 2-Oxo-5-methylthiopentanoic acid and Homomethionine. 2-Oxo-5-methylthiopentanoic acid + L-Amino acid <=> Homomethionine + 2-Oxo acid (R08622, EC 2.6.1.-). Catalysed by branched-chain amino acid aminotransferase: BU251_06200, BU251_08115.
2-(3'-Methylthio)propylmalic acid <=> 3-(3'-Methylthio)propylmalic acid (R08624, EC 4.2.1.170). Catalysed by 3-isopropylmalate/(R)-2-methylmalate dehydratase large subunit: BU251_03240, BU251_05390.
Links 2-Oxo-6-methylthiohexanoic acid and Dihomomethionine. 2-Oxo-6-methylthiohexanoic acid + L-Amino acid <=> Dihomomethionine + 2-Oxo acid (R08626, EC 2.6.1.-). Catalysed by branched-chain amino acid aminotransferase: BU251_06200, BU251_08115.
2-(4'-Methylthio)butylmalic acid <=> 3-(4'-Methylthio)butylmalic acid (R08628, EC 4.2.1.170). Catalysed by 3-isopropylmalate/(R)-2-methylmalate dehydratase large subunit: BU251_03240, BU251_05390.
2-(5'-Methylthio)pentylmalic acid <=> 3-(5'-Methylthio)pentylmalic acid (R08634, EC 4.2.1.170). Catalysed by 3-isopropylmalate/(R)-2-methylmalate dehydratase large subunit: BU251_03240, BU251_05390.
2-(6'-Methylthio)hexylmalic acid <=> 3-(6'-Methylthio)hexylmalic acid (R08641, EC 4.2.1.170). Catalysed by 3-isopropylmalate/(R)-2-methylmalate dehydratase large subunit: BU251_03240, BU251_05390.
2-(7'-Methylthio)heptylmalic acid <=> 3-(7'-Methylthio)heptylmalic acid (R08645, EC 4.2.1.170). Catalysed by 3-isopropylmalate/(R)-2-methylmalate dehydratase large subunit: BU251_03240, BU251_05390.

Modules complete in this genome
Valine/isoleucine biosynthesis, pyruvate => valine / 2-oxobutanoate => isoleucine (M00019)
Ornithine biosynthesis, glutamate => ornithine (M00028)
Leucine biosynthesis, 2-oxoisovalerate => 2-oxoisocaproate (M00432)
Pyruvate oxidation, pyruvate => acetyl-CoA (M00307)

Related pathways
Citrate cycle (TCA cycle); Arginine biosynthesis; Alanine, aspartate and glutamate metabolism; Glycine, serine and threonine metabolism; Cysteine and methionine metabolism; Valine, leucine and isoleucine biosynthesis; Lysine biosynthesis; Lysine degradation; Pyruvate metabolism; Propanoate metabolism; Methane metabolism
